Glycerophospholipid metabolism in Rubeoparvulum massiliense mt6
Subsystem of EMBL GEMs Rubeoparvulum massiliense mt6, a genome-scale metabolic model of Rubeoparvulum massiliense mt6. It holds 93 reactions and 11 genes.
The model file names no subsystems; reactions are grouped by the subsystem or pathway that their identifiers have in BiGG, VMH, KEGG or MetaCyc, so a group may be only a fragment of its pathway.

- 2-Acyl-sn-glycero-3-phosphoethanolamine (n-C16:0) + ATP + Hexadecanoate (n-C16:0) => AMP + Phosphatidylethanolamine (dihexadecanoyl, n-C16:0) + Diphosphate in the cytosol. 2-acyl-glycerophospho-ethanolamine acyltransferase (n-C16:0) (EC 2.3.1.40), encoded by WP_048601236.1.
- 2-Acyl-sn-glycero-3-phosphoglycerol (n-C16:0) + ATP + Hexadecanoate (n-C16:0) => AMP + Phosphatidylglycerol (dihexadecanoyl, n-C16:0) + Diphosphate in the cytosol. 2-acyl-glycerophospho-glycerol acyltransferase (n-C16:0), encoded by WP_048601236.1.
- Dodecanoyl-ACP (n-C12:0ACP) + H+ + Phosphate => Acyl carrier protein + Dodecanoly-phosphate (n-C12:0) in the cytosol. Acyl-(acyl carrier protein):phosphate acyltransferase (C12:0), encoded by WP_048602532.1.
- Dodecanoly-phosphate (n-C12:0) + Glycerol 3-phosphate => 1-dodecanoyl-sn-glycerol 3-phosphate + H+ + Phosphate in the cytosol. Acyl-phosphate:glycerol-3-phosphate acyltransferase (C12:0), encoded by WP_048602810.1.
- 1-dodecanoyl-sn-glycerol 3-phosphate + Dodecanoyl-ACP (n-C12:0ACP) => Acyl carrier protein + 1,2-didodecanoyl-sn-glycerol 3-phosphate in the cytosol. 1-tetradecanoyl-sn-glycerol 3-phosphate O-acyltransferase (n-C12:0) (EC 2.3.1.51), no gene assigned.
- CTP + H+ + 1,2-didodecanoyl-sn-glycerol 3-phosphate => CDP-1,2-didodecanoylglycerol + Diphosphate in the cytosol. CDP-diacylglycerol synthetase (n-C12:0) (EC 2.7.7.41), encoded by WP_048602456.1.
- CDP-1,2-didodecanoylglycerol + Glycerol 3-phosphate => CMP + H+ + Phosphatidylglycerophosphate (didodecanoyl, n-C12:0) in the cytosol. Phosphatidylglycerol synthase (n-C12:0) (EC 2.7.8.5), encoded by WP_048601471.1.
- H+ + Myristoyl-ACP (n-C14:0ACP) + Phosphate => Acyl carrier protein + Tetradecanoyl-phosphate (n-C14:0) in the cytosol. Acyl-(acyl carrier protein):phosphate acyltransferase (C14:0), encoded by WP_048602532.1.
- Glycerol 3-phosphate + Tetradecanoyl-phosphate (n-C14:0) => 1-tetradecanoyl-sn-glycerol 3-phosphate + H+ + Phosphate in the cytosol. Acyl-phosphate:glycerol-3-phosphate acyltransferase (C14:0), encoded by WP_048602810.1.
- 1-tetradecanoyl-sn-glycerol 3-phosphate + Myristoyl-ACP (n-C14:0ACP) => Acyl carrier protein + 1,2-ditetradecanoyl-sn-glycerol 3-phosphate in the cytosol. 1-tetradecanoyl-sn-glycerol 3-phosphate O-acyltransferase (n-C14:0) (EC 2.3.1.51), no gene assigned.
- CTP + H+ + 1,2-ditetradecanoyl-sn-glycerol 3-phosphate => CDP-1,2-ditetradecanoylglycerol + Diphosphate in the cytosol. CDP-diacylglycerol synthetase (n-C14:0) (EC 2.7.7.41), encoded by WP_048602456.1.
- CDP-1,2-ditetradecanoylglycerol + Glycerol 3-phosphate => CMP + H+ + Phosphatidylglycerophosphate (ditetradecanoyl, n-C14:0) in the cytosol. Phosphatidylglycerol synthase (n-C14:0), encoded by WP_048601471.1.
- CDP-1,2-ditetradecanoylglycerol + L-Serine => CMP + H+ + Phosphatidylserine (ditetradecanoyl, n-C14:0) in the cytosol. Phosphatidylserine syntase (n-C14:0), no gene assigned.
- H+ + Phosphatidylserine (ditetradecanoyl, n-C14:0) => CO2 + Phosphatidylethanolamine (ditetradecanoyl, n-C14:0) in the cytosol. Phosphatidylserine decarboxylase (n-C14:0), encoded by WP_048601092.1.
- H+ + Phosphate + Cis-tetradec-7-enoyl-[acyl-carrier protein] (n-C14:1) => Acyl carrier protein + Tetradecanoyl-phosphate (n-C14:1) in the cytosol. Acyl-(acyl carrier protein):phosphate acyltransferase (C14:1), encoded by WP_048602532.1.
- H2O + Tetradecanoyl-phosphate (n-C14:1) => 2 H+ + Phosphate + Tetradecenoate (n-C14:1) in the cytosol. Acylphosphatase (C14:1), no gene assigned.
- 2-Acyl-sn-glycero-3-phosphoethanolamine (n-C14:1) + ATP + Tetradecenoate (n-C14:1) => AMP + Phosphatidylethanolamine (ditetradec-7-enoyl, n-C14:1) + Diphosphate in the cytosol. 2-acyl-glycerophospho-ethanolamine acyltransferase (n-C14:1), encoded by WP_048601236.1.
- 2-Acyl-sn-glycero-3-phosphoglycerol (n-C14:1) + ATP + Tetradecenoate (n-C14:1) => AMP + Phosphatidylglycerol (ditetradec-7-enoyl, n-C14:1) + Diphosphate in the cytosol. 2-acyl-glycerophospho-glycerol acyltransferase (n-C14:1), encoded by WP_048601236.1.
- H+ + Palmitoyl-ACP (n-C16:0ACP) + Phosphate => Acyl carrier protein + Hexadecanoyl-phosphate (n-C16:0) in the cytosol. Acyl-(acyl carrier protein):phosphate acyltransferase (C16:0), encoded by WP_048602532.1.
- Glycerol 3-phosphate + Hexadecanoyl-phosphate (n-C16:0) => 1-hexadecanoyl-sn-glycerol 3-phosphate + H+ + Phosphate in the cytosol. Acyl-phosphate:glycerol-3-phosphate acyltransferase (C16:0), encoded by WP_048602810.1.
- 1-hexadecanoyl-sn-glycerol 3-phosphate + Palmitoyl-ACP (n-C16:0ACP) => Acyl carrier protein + 1,2-dihexadecanoyl-sn-glycerol 3-phosphate in the cytosol. 1-hexadecanoyl-sn-glycerol 3-phosphate O-acyltransferase (n-C16:0) (EC 2.3.1.51), encoded by WP_053083757.1.
- CTP + H+ + 1,2-dihexadecanoyl-sn-glycerol 3-phosphate => CDP-1,2-dihexadecanoylglycerol + Diphosphate in the cytosol. CDP-diacylglycerol synthetase (n-C16:0) (EC 2.7.7.41), encoded by WP_048602456.1.
- CDP-1,2-dihexadecanoylglycerol + Glycerol 3-phosphate => CMP + H+ + Phosphatidylglycerophosphate (dihexadecanoyl, n-C16:0) in the cytosol. Phosphatidylglycerol synthase (n-C16:0) (EC 2.7.8.5), encoded by WP_048601471.1.
- H+ + Cis-hexadec-9-enoyl-[acyl-carrier protein] (n-C16:1) + Phosphate => Acyl carrier protein + Hexadecanoyl-phosphate (n-C16:1) in the cytosol. Acyl-(acyl carrier protein):phosphate acyltransferase (C16:1), encoded by WP_048602532.1.
- Glycerol 3-phosphate + Hexadecanoyl-phosphate (n-C16:1) => 1-hexadec-9-enoyl-sn-glycerol 3-phosphate + H+ + Phosphate in the cytosol. Acyl-phosphate:glycerol-3-phosphate acyltransferase (C16:1), encoded by WP_048602810.1.
- 1-hexadec-9-enoyl-sn-glycerol 3-phosphate + Cis-hexadec-9-enoyl-[acyl-carrier protein] (n-C16:1) => Acyl carrier protein + 1,2-dihexadec-9-enoyl-sn-glycerol 3-phosphate in the cytosol. 1-hexadec-7-enoyl-sn-glycerol 3-phosphate O-acyltransferase (n-C16:1) (EC 2.3.1.51), encoded by WP_053083757.1.
- CTP + H+ + 1,2-dihexadec-9-enoyl-sn-glycerol 3-phosphate => CDP-1,2-dihexadec-9-enoylglycerol + Diphosphate in the cytosol. CDP-diacylglycerol synthetase (n-C16:1) (EC 2.7.7.41), encoded by WP_048602456.1.
- CDP-1,2-dihexadec-9-enoylglycerol + Glycerol 3-phosphate => CMP + H+ + Phosphatidylglycerophosphate (dihexadec-9-enoyl, n-C16:1) in the cytosol. Phosphatidylglycerol synthase (n-C16:1) (EC 2.7.8.5), encoded by WP_048601471.1.
- H+ + Octadecanoyl-ACP (n-C18:0ACP) + Phosphate => Acyl carrier protein + Octadecanoyl-phosphate (n-C18:0) in the cytosol. Acyl-(acyl carrier protein):phosphate acyltransferase (C18:0), encoded by WP_048602532.1.
- Glycerol 3-phosphate + Octadecanoyl-phosphate (n-C18:0) => 1-octadecanoyl-sn-glycerol 3-phosphate + H+ + Phosphate in the cytosol. Acyl-phosphate:glycerol-3-phosphate acyltransferase (C18:0), encoded by WP_048602810.1.
- 1-octadecanoyl-sn-glycerol 3-phosphate + Octadecanoyl-ACP (n-C18:0ACP) => Acyl carrier protein + 1,2-dioctadecanoyl-sn-glycerol 3-phosphate in the cytosol. 1-octadecanoyl-sn-glycerol 3-phosphate O-acyltransferase (n-C18:0) (EC 2.3.1.51), encoded by WP_053083757.1.
- CTP + H+ + 1,2-dioctadecanoyl-sn-glycerol 3-phosphate => CDP-1,2-dioctadecanoylglycerol + Diphosphate in the cytosol. CDP-diacylglycerol synthetase (n-C18:0) (EC 2.7.7.41), encoded by WP_048602456.1.
- CDP-1,2-dioctadecanoylglycerol + Glycerol 3-phosphate => CMP + H+ + Phosphatidylglycerophosphate (dioctadecanoyl, n-C18:0) in the cytosol. Phosphatidylglycerol synthase (n-C18:0) (EC 2.7.8.5), encoded by WP_048601471.1.
- H+ + Cis-octadec-11-enoyl-[acyl-carrier protein] (n-C18:1) + Phosphate => Acyl carrier protein + Octadecanoyl-phosphate (n-C18:1) in the cytosol. Acyl-(acyl carrier protein):phosphate acyltransferase (C18:1), encoded by WP_048602532.1.
- Glycerol 3-phosphate + Octadecanoyl-phosphate (n-C18:1) => 1-octadec-11-enoyl-sn-glycerol 3-phosphate + H+ + Phosphate in the cytosol. Acyl-phosphate:glycerol-3-phosphate acyltransferase (C18:1), encoded by WP_048602810.1.
- 1-octadec-11-enoyl-sn-glycerol 3-phosphate + Cis-octadec-11-enoyl-[acyl-carrier protein] (n-C18:1) => Acyl carrier protein + 1,2-dioctadec-11-enoyl-sn-glycerol 3-phosphate in the cytosol. 1-octadec-7-enoyl-sn-glycerol 3-phosphate O-acyltransferase (n-C18:1) (EC 2.3.1.51), encoded by WP_053083757.1.
- CTP + H+ + 1,2-dioctadec-11-enoyl-sn-glycerol 3-phosphate => CDP-1,2-dioctadec-11-enoylglycerol + Diphosphate in the cytosol. CDP-diacylglycerol synthetase (n-C18:1) (EC 2.7.7.41), encoded by WP_048602456.1.
- CDP-1,2-dioctadec-11-enoylglycerol + Glycerol 3-phosphate => CMP + H+ + Phosphatidylglycerophosphate (dioctadec-11-enoyl, n-C18:1) in the cytosol. Phosphatidylglycerol synthase (n-C18:1) (EC 2.7.8.5), encoded by WP_048601471.1.
- 2-dodecanoyl-sn-glycerol 3-phosphate + H2O => Dodecanoate (n-C12:0) + Glycerol 3-phosphate + 2 H+ in the cytosol. Lysophospholipase L2 (2-acylglycerophosphotidate, n-C12:0) (EC 3.1.1.5), no gene assigned.
- 2-Acyl-sn-glycero-3-phosphoethanolamine (n-C12:0) + ATP + Dodecanoate (n-C12:0) => AMP + Phosphatidylethanolamine (didodecanoyl, n-C12:0) + Diphosphate in the cytosol. 2-acyl-glycerophospho-ethanolamine acyltransferase (n-C12:0), encoded by WP_048601236.1.
- 2-Acyl-sn-glycero-3-phosphoglycerol (n-C12:0) + ATP + Dodecanoate (n-C12:0) => AMP + Phosphatidylglycerol (didodecanoyl, n-C12:0) + Diphosphate in the cytosol. 2-acyl-glycerophospho-glycerol acyltransferase (n-C12:0), encoded by WP_048601236.1.
- Dodecanoyl-ACP (n-C12:0ACP) + Glycerol 3-phosphate => 1-dodecanoyl-sn-glycerol 3-phosphate + Acyl carrier protein in the cytosol. Glycerol-3-phosphate acyltransferase (C12:0) (EC 2.3.1.15), encoded by WP_048602532.1.
- Glycerol 3-phosphate + Myristoyl-ACP (n-C14:0ACP) => 1-tetradecanoyl-sn-glycerol 3-phosphate + Acyl carrier protein in the cytosol. Glycerol-3-phosphate acyltransferase (C14:0) (EC 2.3.1.15), encoded by WP_048602532.1.
- Glycerol 3-phosphate + Palmitoyl-ACP (n-C16:0ACP) => 1-hexadecanoyl-sn-glycerol 3-phosphate + Acyl carrier protein in the cytosol. Glycerol-3-phosphate acyltransferase (C16:0) (EC 2.3.1.15), encoded by WP_048602532.1 or WP_048602727.1.
- Glycerol 3-phosphate + Cis-hexadec-9-enoyl-[acyl-carrier protein] (n-C16:1) => 1-hexadec-9-enoyl-sn-glycerol 3-phosphate + Acyl carrier protein in the cytosol. Glycerol-3-phosphate acyltransferase (C16:1) (EC 2.3.1.15), encoded by WP_048602532.1 or WP_048602727.1.
- Glycerol 3-phosphate + Octadecanoyl-ACP (n-C18:0ACP) => 1-octadecanoyl-sn-glycerol 3-phosphate + Acyl carrier protein in the cytosol. Glycerol-3-phosphate acyltransferase (C18:0) (EC 2.3.1.15), encoded by WP_048602532.1 or WP_048602727.1.
- Glycerol 3-phosphate + Cis-octadec-11-enoyl-[acyl-carrier protein] (n-C18:1) => 1-octadec-11-enoyl-sn-glycerol 3-phosphate + Acyl carrier protein in the cytosol. Glycerol-3-phosphate acyltransferase (C18:1) (EC 2.3.1.15), encoded by WP_048602532.1 or WP_048602727.1.
- Glycerol 3-phosphate + NAD+ <=> Dihydroxyacetone phosphate + H+ + NADH in the cytosol. Glycerol-3-phosphate dehydrogenase (NAD) (EC 1.1.1.94), encoded by WP_048602329.1.
- Glycerol 3-phosphate + Menaquinone 7 => Dihydroxyacetone phosphate + Menaquinol 7 in the cytosol. Glycerol 3 phosphate dehydrogenase  menaquinone 7, encoded by WP_048600944.1.
- 2-octadecanoyl-sn-glycerol 3-phosphate + H2O => Glycerol 3-phosphate + 2 H+ + Octadecanoate (n-C18:0) in the cytosol. Lysophospholipase L2 (2-acylglycerophosphotidate, n-C18:0) (EC 3.1.1.5), no gene assigned.
- 2-Acyl-sn-glycero-3-phosphoethanolamine (n-C18:0) + ATP + Octadecanoate (n-C18:0) => AMP + Phosphatidylethanolamine (dioctadecanoyl, n-C18:0) + Diphosphate in the cytosol. 2-acyl-glycerophospho-ethanolamine acyltransferase (n-C18:0) (EC 2.3.1.40), encoded by WP_048601236.1.
- 2-Acyl-sn-glycero-3-phosphoglycerol (n-C18:0) + ATP + Octadecanoate (n-C18:0) => AMP + Phosphatidylglycerol (dioctadecanoyl, n-C18:0) + Diphosphate in the cytosol. 2-acyl-glycerophospho-glycerol acyltransferase (n-C18:0), encoded by WP_048601236.1.
- 2-octadec-11-enoyl-sn-glycerol 3-phosphate + H2O => Glycerol 3-phosphate + 2 H+ + Octadecenoate (n-C18:1) in the cytosol. Lysophospholipase L2 (2-acylglycerophosphotidate, n-C18:1), no gene assigned.
- 2-Acyl-sn-glycero-3-phosphoethanolamine (n-C18:1) + ATP + Octadecenoate (n-C18:1) => AMP + Phosphatidylethanolamine (dioctadec-11-enoyl, n-C18:1) + Diphosphate in the cytosol. 2-acyl-glycerophospho-ethanolamine acyltransferase (n-C18:1), encoded by WP_048601236.1.
- 2-Acyl-sn-glycero-3-phosphoglycerol (n-C18:1) + ATP + Octadecenoate (n-C18:1) => AMP + Phosphatidylglycerol (dioctadec-11-enoyl, n-C18:1) + Diphosphate in the cytosol. 2-acyl-glycerophospho-glycerol acyltransferase (n-C18:1), encoded by WP_048601236.1.
- 2-Acyl-sn-glycero-3-phosphoethanolamine (n-C14:0) + H2O => Sn-Glycero-3-phosphoethanolamine + H+ + Tetradecanoate (n-C14:0) in the cytosol. Lysophospholipase L2 (2-acylglycerophosphoethanolamine, n-C14:0), no gene assigned.
- Sn-Glycero-3-phosphoethanolamine + H2O => Ethanolamine + Glycerol 3-phosphate + H+ in the cytosol. Glycerophosphodiester phosphodiesterase (Glycerophosphoethanolamine) (EC 3.1.4.46), encoded by WP_048600940.1.
- 2-Acyl-sn-glycero-3-phosphoglycerol (n-C16:1) + H2O => Glycerophosphoglycerol + H+ + Hexadecenoate (n-C16:1) in the cytosol. Lysophospholipase L2 (2-acylglycerophosphoglycerol, n-C16:1), no gene assigned.
- Glycerophosphoglycerol + H2O => Glycerol + Glycerol 3-phosphate + H+ in the cytosol. Glycerophosphodiester phosphodiesterase (Glycerophosphoglycerol) (EC 3.1.4.46), encoded by WP_048600940.1.
- 2-Acyl-sn-glycero-3-phosphoethanolamine (n-C16:1) + ATP + Hexadecenoate (n-C16:1) => AMP + Phosphatidylethanolamine (dihexadec-9enoyl, n-C16:1) + Diphosphate in the cytosol. 2-acyl-glycerophospho-ethanolamine acyltransferase (n-C16:1), encoded by WP_048601236.1.
- 2-Acyl-sn-glycero-3-phosphoglycerol (n-C16:1) + ATP + Hexadecenoate (n-C16:1) => AMP + Phosphatidylglycerol (dihexadec-9-enoyl, n-C16:1) + Diphosphate in the cytosol. 2-acyl-glycerophospho-glycerol acyltransferase (n-C16:1), encoded by WP_048601236.1.
- 2-Acyl-sn-glycero-3-phosphoglycerol (n-C18:0) + H2O => Glycerophosphoglycerol + H+ + Octadecanoate (n-C18:0) in the cytosol. Lysophospholipase L2 (2-acylglycerophosphoglycerol, n-C18:0), no gene assigned.
- 2-Acyl-sn-glycero-3-phosphoglycerol (n-C18:1) + H2O => Glycerophosphoglycerol + H+ + Octadecenoate (n-C18:1) in the cytosol. Lysophospholipase L2 (2-acylglycerophosphoglycerol, n-C18:1), no gene assigned.
- H2O + Phosphatidylglycerophosphate (didodecanoyl, n-C12:0) => Phosphatidylglycerol (didodecanoyl, n-C12:0) + Phosphate in the periplasm. Phosphatidylglycerol phosphate phosphatase (periplasm, n-C14:0) (EC 3.1.3.27), no gene assigned.
- H2O + Phosphatidylglycerol (didodecanoyl, n-C12:0) => 2-Acyl-sn-glycero-3-phosphoglycerol (n-C12:0) + Dodecanoate (n-C12:0) + H+ in the periplasm. Phospholipase A1 (phosphatidylglycerol, n-C12:0) (periplasm), no gene assigned.
- H2O + Phosphatidylglycerol (didodecanoyl, n-C12:0) => 1-Acyl-sn-glycero-3-phosphoglycerol (n-C12:0) + Dodecanoate (n-C12:0) + H+ in the periplasm. Phospholipase A2 (phosphatidylglycerol, n-C12:0) (periplasm), no gene assigned.
- 1-Acyl-sn-glycero-3-phosphoglycerol (n-C12:0) + H2O => Dodecanoate (n-C12:0) + Glycerophosphoglycerol + H+ in the periplasm. Lysophospholipase L1 (2-acylglycerophosphoglycerol, n-C12:0) (periplasm), no gene assigned.
- H2O + Phosphatidylglycerophosphate (ditetradecanoyl, n-C14:0) => Phosphatidylglycerol (ditetradecanoyl, n-C14:0) + Phosphate in the periplasm. Phosphatidylglycerol phosphate phosphatase (periplasm, n-C14:0), no gene assigned.
- H2O + Phosphatidylglycerol (ditetradecanoyl, n-C14:0) => 1-Acyl-sn-glycero-3-phosphoglycerol (n-C14:0) + H+ + Tetradecanoate (n-C14:0) in the periplasm. Phospholipase A2 (phosphatidylglycerol, n-C14:0) (periplasm), no gene assigned.
- 1-Acyl-sn-glycero-3-phosphoglycerol (n-C14:0) + H2O => Glycerophosphoglycerol + H+ + Tetradecanoate (n-C14:0) in the periplasm. Lysophospholipase L1 (2-acylglycerophosphoglycerol, n-C14:0) (periplasm), no gene assigned.
- H2O + Phosphatidylglycerophosphate (dihexadecanoyl, n-C16:0) => Phosphatidylglycerol (dihexadecanoyl, n-C16:0) + Phosphate in the periplasm. Phosphatidylglycerol phosphate phosphatase (periplasm, n-C16:0) (EC 3.1.3.27), no gene assigned.
- H2O + Phosphatidylglycerol (dihexadecanoyl, n-C16:0) => 2-Acyl-sn-glycero-3-phosphoglycerol (n-C16:0) + H+ + Hexadecanoate (n-C16:0) in the periplasm. Phospholipase A1 (phosphatidylglycerol, n-C16:0) (periplasm), no gene assigned.
- H2O + Phosphatidylglycerol (dihexadecanoyl, n-C16:0) => 1-Acyl-sn-glycero-3-phosphoglycerol (n-C16:0) + H+ + Hexadecanoate (n-C16:0) in the periplasm. Phospholipase A2 (phosphatidylglycerol, n-C16:0) (periplasm), no gene assigned.
- 1-Acyl-sn-glycero-3-phosphoglycerol (n-C16:0) + H2O => Glycerophosphoglycerol + H+ + Hexadecanoate (n-C16:0) in the periplasm. Lysophospholipase L1 (2-acylglycerophosphoglycerol, n-C16:0) (periplasm), no gene assigned.
- H2O + Phosphatidylglycerophosphate (dihexadec-9-enoyl, n-C16:1) => Phosphatidylglycerol (dihexadec-9-enoyl, n-C16:1) + Phosphate in the periplasm. Phosphatidylglycerol phosphate phosphatase (periplasm, n-C16:1) (EC 3.1.3.27), no gene assigned.
- H2O + Phosphatidylglycerol (dihexadec-9-enoyl, n-C16:1) => 2-Acyl-sn-glycero-3-phosphoglycerol (n-C16:1) + H+ + Hexadecenoate (n-C16:1) in the periplasm. Phospholipase A1 (phosphatidylglycerol, n-C16:1) (periplasm), no gene assigned.
- H2O + Phosphatidylglycerophosphate (dioctadecanoyl, n-C18:0) => Phosphatidylglycerol (dioctadecanoyl, n-C18:0) + Phosphate in the periplasm. Phosphatidylglycerol phosphate phosphatase (periplasm, n-C18:0) (EC 3.1.3.27), no gene assigned.
- H2O + Phosphatidylglycerol (dioctadecanoyl, n-C18:0) => 2-Acyl-sn-glycero-3-phosphoglycerol (n-C18:0) + H+ + Octadecanoate (n-C18:0) in the periplasm. Phospholipase A1 (phosphatidylglycerol, n-C18:0) (periplasm), no gene assigned.
- H2O + Phosphatidylglycerophosphate (dioctadec-11-enoyl, n-C18:1) => Phosphatidylglycerol (dioctadec-11-enoyl, n-C18:1) + Phosphate in the periplasm. Phosphatidylglycerol phosphate phosphatase (periplasm, n-C18:1) (EC 3.1.3.27), no gene assigned.
- H2O + Phosphatidylglycerol (dioctadec-11-enoyl, n-C18:1) => 2-Acyl-sn-glycero-3-phosphoglycerol (n-C18:1) + H+ + Octadecenoate (n-C18:1) in the periplasm. Phospholipase A1 (phosphatidylglycerol, n-C18:1) (periplasm), no gene assigned.
- H2O + 1,2-didodecanoyl-sn-glycerol 3-phosphate => 2-dodecanoyl-sn-glycerol 3-phosphate + Dodecanoate (n-C12:0) in the periplasm. Phospholipase A1 (phosphatidate, n-C12:0) (periplasm) (EC 3.1.1.32), no gene assigned.
- H2O + 1,2-dioctadecanoyl-sn-glycerol 3-phosphate => 2-octadecanoyl-sn-glycerol 3-phosphate + Octadecanoate (n-C18:0) in the periplasm. Phospholipase A1 (phosphatidate, n-C18:0) (periplasm) (EC 3.1.1.32), no gene assigned.
- H2O + 1,2-dioctadec-11-enoyl-sn-glycerol 3-phosphate => 2-octadec-11-enoyl-sn-glycerol 3-phosphate + Octadecenoate (n-C18:1) in the periplasm. Phospholipase A1 (phosphatidate, n-C18:1) (periplasm), no gene assigned.
- H2O + Phosphatidylethanolamine (didodecanoyl, n-C12:0) => 2-Acyl-sn-glycero-3-phosphoethanolamine (n-C12:0) + Dodecanoate (n-C12:0) + H+ in the periplasm. Phospholipase A1 (phosphatidylethanolamine, n-C12:0) (periplasm), no gene assigned.
- H2O + Phosphatidylethanolamine (ditetradecanoyl, n-C14:0) => 2-Acyl-sn-glycero-3-phosphoethanolamine (n-C14:0) + H+ + Tetradecanoate (n-C14:0) in the periplasm. Phospholipase A1 (phosphatidylethanolamine, n-C14:0) (periplasm), no gene assigned.
- H2O + Phosphatidylethanolamine (ditetradec-7-enoyl, n-C14:1) => 2-Acyl-sn-glycero-3-phosphoethanolamine (n-C14:1) + H+ + Tetradecenoate (n-C14:1) in the periplasm. Phospholipase A1 (phosphatidylethanolamine, n-C14:1) (periplasm), no gene assigned.
- H2O + Phosphatidylethanolamine (dihexadecanoyl, n-C16:0) => 2-Acyl-sn-glycero-3-phosphoethanolamine (n-C16:0) + H+ + Hexadecanoate (n-C16:0) in the periplasm. Phospholipase A1 (phosphatidylethanolamine, n-C16:0) (periplasm) (EC 3.1.1.32), no gene assigned.
- H2O + Phosphatidylethanolamine (dihexadec-9enoyl, n-C16:1) => 2-Acyl-sn-glycero-3-phosphoethanolamine (n-C16:1) + H+ + Hexadecenoate (n-C16:1) in the periplasm. Phospholipase A1 (phosphatidylethanolamine, n-C16:1) (periplasm), no gene assigned.
- H2O + Phosphatidylethanolamine (dioctadecanoyl, n-C18:0) => 2-Acyl-sn-glycero-3-phosphoethanolamine (n-C18:0) + H+ + Octadecanoate (n-C18:0) in the periplasm. Phospholipase A1 (phosphatidylethanolamine, n-C18:0) (periplasm) (EC 3.1.1.32), no gene assigned.
- H2O + Phosphatidylethanolamine (dioctadec-11-enoyl, n-C18:1) => 2-Acyl-sn-glycero-3-phosphoethanolamine (n-C18:1) + H+ + Octadecenoate (n-C18:1) in the periplasm. Phospholipase A1 (phosphatidylethanolamine, n-C18:1) (periplasm), no gene assigned.
- H2O + Phosphatidylglycerol (ditetradec-7-enoyl, n-C14:1) => 2-Acyl-sn-glycero-3-phosphoglycerol (n-C14:1) + H+ + Tetradecenoate (n-C14:1) in the periplasm. Phospholipase A1 (phosphatidylglycerol, n-C14:1) (periplasm), no gene assigned.
- H2O + 1,2-dihexadecanoyl-sn-glycerol 3-phosphate => 1-hexadecanoyl-sn-glycerol 3-phosphate + H+ + Hexadecanoate (n-C16:0) in the periplasm. Phospholipase A2 (phosphatidate, n-C16:0) (periplasm) (EC 3.1.1.4), no gene assigned.
- 1-hexadecanoyl-sn-glycerol 3-phosphate + H2O => Glycerol 3-phosphate + H+ + Hexadecanoate (n-C16:0) in the periplasm. Lysophospholipase L1 (2-acylglycerophosphotidate, n-C16:0) (periplasm) (EC 3.1.1.5), no gene assigned.

Genes: WP_048601236.1, WP_048602532.1, WP_053083757.1, WP_048602810.1, WP_048602456.1, WP_048602727.1, WP_048602329.1, WP_048600944.1, WP_048600940.1, WP_048601471.1, WP_048601092.1